One subsystem of MGYG000314508.gff (ParkinsonLab/ChickenGIT_modeling), a genome-scale metabolic model of an organism or community that the file does not name: 5 reactions and 2 genes.
The model file names no subsystems; reactions are grouped by the subsystem or pathway that their identifiers have in BiGG, VMH, KEGG or MetaCyc, so a group may be only a fragment of its pathway.

reaction | equation | compartment | EC | gene rule | PMID
Adenosine aminohydrolase | H2O + H+ + Adenosine => NH3 + Inosine | cytosol | 3.5.4.4 | MGYG000314508_45_2360_1407 | -
Deoxyguanosine:orthophosphate ribosyltransferase | Phosphate + Deoxyguanosine <=> deoxyribose-1-phosphate + Guanine | cytosol | 2.4.2.2, 2.4.2.4 | MGYG000314508_31_13552_14802 | -
deoxyuridine:orthophosphate 2-deoxy-D-ribosyltransferase | Phosphate + Deoxyuridine <=> Uracil + deoxyribose-1-phosphate | cytosol | 2.4.2.2, 2.4.2.4 | MGYG000314508_31_13552_14802 | -
Deoxyinosine:orthophosphate ribosyltransferase | Phosphate + Deoxyinosine <=> deoxyribose-1-phosphate + HYXN | cytosol | 2.4.2.2, 2.4.2.4 | MGYG000314508_31_13552_14802 | -
Deoxyadenosine aminohydrolase | H2O + H+ + Deoxyadenosine => NH3 + Deoxyinosine | cytosol | 3.5.4.4 | MGYG000314508_45_2360_1407 | -

Genes: MGYG000314508_45_2360_1407, MGYG000314508_31_13552_14802

Subsystem: adenine and adenosine salvage V